Lactobacillus taiwanensis strain 107v (Tjmoutinho/Lactobacillus): Fructose and mannose metabolism
Organism: Lactobacillus taiwanensis
6 reactions and 6 genes.
The model file names no subsystems; reactions are grouped by the subsystem or pathway that their identifiers have in BiGG, VMH, KEGG or MetaCyc, so a group may be only a fragment of its pathway.

1. ATP:6-deoxy-L-galactose 1-phosphotransferase (rxn02262_c), EC 2.7.1.52
   ATP + L-Fucose <-> ADP + H+ + L-Fucose 1-phosphate  (cytosol)
   Genes: 508451_._20_._peg_._1939

2. ATP:D-fructose 1-phosphotransferase (rxn00627_c), EC 2.7.1.3
   ATP + D-Fructose <-> ADP + H+ + D-fructose-1-phosphate  (cytosol)
   Genes: 508451_._20_._peg_._1311

3. ATP:D-fructose-1-phosphate 6-phosphotransferase (rxn01492_c), EC 2.7.1.56
   ATP + D-fructose-1-phosphate <-> ADP + H+ + D-fructose-1,6-bisphosphate  (cytosol)
   Genes: 508451_._20_._peg_._1939 or 508451_._20_._peg_._1447

4. D-Fructose 1-phosphate D-glyceraldehyde-3-phosphate-lyase (rxn01870_c), EC 4.1.2.13
   D-fructose-1-phosphate <-> Glycerone-phosphate + D-Glyceraldehyde  (cytosol)
   Genes: 508451_._20_._peg_._327

5. L-Rhamnulose-1-phosphate lactaldehyde-lyase (rxn01621_c), EC 4.1.2.19
   L-Rhamnulose 1-phosphate <-> Glycerone-phosphate + L-Lactaldehyde  (cytosol)
   Genes: 508451_._20_._peg_._1252

6. ATP:D-glyceraldehyde 3-phosphotransferase (rxn00780_c), EC 2.7.1.28
   ATP + D-Glyceraldehyde <-> ADP + H+ + Glyceraldehyde3-phosphate  (cytosol)
   Genes: 508451_._20_._peg_._635